# De Novo Triacylglycerol Biosynthesis TG(8:0/a-25:0/i-21:0) (SMP0106579, PW107620)

Organism: Rattus norvegicus
Category: Metabolic

## Reactions
1. NADH + Dihydroxyacetone phosphate + Hydrogen Ion => NAD + Glycerol 3-phosphate; catalyst: Glycerol-3-phosphate dehydrogenase [NAD(+)], cytoplasmic (Gpd1l)
2. Octanoyl-CoA + Glycerol 3-phosphate => Coenzyme A + LPA(8:0/0:0); catalyst: Glycerol-3-phosphate acyltransferase 2, mitochondrial (Gpat2)
3. Transport: LPA(8:0/0:0) [Mitochondrial Outer Membrane] => LPA(8:0/0:0) [Endoplasmic Reticulum Membrane]
4. LPA(8:0/0:0) + Anteisopentacosanoyl-CoA => Coenzyme A + PA(8:0/a-25:0); catalyst: 1-acylglycerol-3-phosphate O-acyltransferase 1
5. PA(8:0/a-25:0) + Water => DG(8:0/a-25:0/0:0) + Phosphate; catalyst: Lipin 2
6. Isoheneicosanoyl-CoA + DG(8:0/a-25:0/0:0) => Coenzyme A + TG(8:0/a-25:0/i-21:0); catalyst: Diacylglycerol O-acyltransferase (Dgat1)

## Linked pathways
Glycolysis via Dihydroxyacetone phosphate

## Proteins
Glycerol-3-phosphate dehydrogenase [NAD(+)] (Gpd1l, D3ZAP9); Glycerol-3-phosphate acyltransferase 2, mitochondrial (Gpat2, D3ZI76); 1-acylglycerol-3-phosphate O-acyltransferase 1; Lipin 2; Diacylglycerol O-acyltransferase 1 (Dgat1, Q9ERM3)

## Metabolites
Anteisopentacosanoyl-CoA; Coenzyme A; DG(8:0/a-25:0/0:0); Dihydroxyacetone phosphate; Glycerol 3-phosphate; Hydrogen Ion; Isoheneicosanoyl-CoA; LPA(8:0/0:0); NAD; NADH; Octanoyl-CoA; PA(8:0/a-25:0); Phosphate; TG(8:0/a-25:0/i-21:0); Water

## Description
A triglyceride (TG, triacylglycerol, TAG, or triacylglyceride) is an ester derived from glycerol and three fatty acids. Triglycerides are the main constituents of body fat in humans and other animals, as well as vegetable fat. They are also present in the blood to enable the bidirectional transference of adipose fat and blood glucose from the liver, and are a major component of human skin oils (Wikipedia). De novo biosynthesis of triglycerides is also known as the phosphatidic acid pathway, and it is mainly associated with the liver and adipose tissue. All membrane-localized enzymes are coloured dark green in the image. First, dihydroxyacetone phosphate (or glycerone phosphate) from glycolysis is used by the cytosolic enzyme glycerol-3-phosphate dehydrogenase [NAD(+)] to synthesize sn-glycerol 3-phosphate. Second, the mitochondrial outer membrane enzyme glycerol-3-phosphate acyltransferase esterifies an acyl-group to the sn-1 position of sn-glycerol 3-phosphate to form 1-acyl-sn-glycerol 3-phosphate (lysophosphatidic acid or LPA). The next three steps are localized to the endoplasmic reticulum membrane. The enzyme 1-acyl-sn-glycerol-3-phosphate acyltransferase converts LPA into phosphatidic acid (1,2-diacyl-sn-glycerol 3-phosphate) by esterifying an acyl-group to the sn-2 position of the glycerol backbone. Next, magnesium-dependent phosphatidate phosphatase catalyzes the conversion of phosphatidic acid into diacylglycerol. Last, the enzyme diacylglycerol O-acyltransferase synthesizes triacylglycerol from diacylglycerol and a fatty acyl-CoA.